Reactions with no subsystem in an organism or community that the file does not name (part 52 of 55)
Subsystem of kbase_com (YunliEricHsieh/IMIC), a genome-scale metabolic model of an organism or community that the file does not name. It holds 17801 reactions and 8710 genes.

reaction | equation | compartment | EC | gene rule | PMID
MNXR188232_c6_r | MNXM40333 + MNXM1104341 -> MNXM1108522 + MNXM2680 | cytosol_6 | - | HLX48_RS13170 | -
MNXR188232_c6 | MNXM1108522 + MNXM2680 -> MNXM40333 + MNXM1104341 | cytosol_6 | - | HLX48_RS01690 | -
MNXR101938_c6_r | MNXM40333 + MNXM452 -> MNXM3 + MNXM572 | cytosol_6 | - | HLX48_RS10350 | -
MNXR104379_c6 | MNXM3 + MNXM602 -> MNXM1 + MNXM40333 + MNXM1265 | cytosol_6 | - | HLX48_RS07570 and HLX48_RS07365 | -
MNXR189751_c6_r | MNXM40333 + MNXM1103428 -> MNXM3 + MNXM1104559 | cytosol_6 | - | HLX48_RS00850 or (HLX48_RS00845 and HLX48_RS00850) or HLX48_RS00845 | -
MNXR189751_c6 | MNXM3 + MNXM1104559 -> MNXM40333 + MNXM1103428 | cytosol_6 | - | HLX48_RS08915 | -
MNXR96118_c6_r | MNXM40333 + MNXM344 -> MNXM3 + MNXM436 | cytosol_6 | - | HLX48_RS12630 | -
MNXR108009_c6 | 2 H2O + MNXM3 + MNXM1762 -> 2 MNXM1 + MNXM40333 + MNXM9 + MNXM1760 | cytosol_6 | - | HLX48_RS07625 or HLX48_RS01120 | -
MNXR136249_c6_r | MNXM40333 + MNXM6580 -> MNXM3 + MNXM7958 | cytosol_6 | - | HLX48_RS13100 | -
MNXR147510_c6 | MNXM3 + MNXM1104787 -> MNXM1 + MNXM40333 + MNXM1106095 | cytosol_6 | - | HLX48_RS02645 | -
MNXR136253_c6_r | MNXM40333 + MNXM6574 -> MNXM3 + MNXM7957 | cytosol_6 | - | HLX48_RS11905 | -
MNXR188840_c6 | H2O + MNXM3 + MNXM1676 -> MNXM1 + MNXM11 + MNXM9 + MNXM1104411 | cytosol_6 | - | HLX48_RS02815 | -
MNXR151869_c6 | MNXM3 + MNXM739659 -> MNXM1 + MNXM40333 + MNXM731697 | cytosol_6 | - | HLX48_RS14280 | -
MNXR101937_c6_r | MNXM40333 + MNXM394 -> MNXM3 + MNXM152 | cytosol_6 | - | HLX48_RS02175 | -
MNXR191166_c6 | MNXM3 + MNXM145 -> MNXM1 + MNXM40333 + MNXM1106709 | cytosol_6 | - | HLX48_RS07560 | -
MNXR96117_c6_r | MNXM40333 + MNXM735047 -> MNXM1 + MNXM3 + MNXM432 | cytosol_6 | - | HLX48_RS09995 or HLX48_RS13170 | -
MNXR190058_c6 | MNXM3 + MNXM1102163 -> MNXM1 + MNXM40333 + MNXM731882 | cytosol_6 | - | HLX48_RS00860 | -
MNXR188503_c6_r | MNXM40333 + MNXM1103718 -> MNXM3 + MNXM1102191 | cytosol_6 | - | (HLX48_RS05680 and HLX48_RS00935 and HLX48_RS05240) or (HLX48_RS05680 and HLX48_RS00935 and HLX48_RS05240) | -
MNXR146329_c6 | MNXM1102191 + MNXM741334 -> H2O + MNXM411 + MNXM729079 | cytosol_6 | - | HLX48_RS07410 | -
MNXR146331_c6_r | H2O + MNXM411 + MNXM729081 -> MNXM1102191 + MNXM741339 | cytosol_6 | - | HLX48_RS13415 and HLX48_RS14145 | -
MNXR188503_c6 | MNXM3 + MNXM1102191 -> MNXM40333 + MNXM1103718 | cytosol_6 | - | HLX48_RS00265 | -
MNXR136218_c6 | MNXM1103718 + MNXM6583 -> MNXM1 + MNXM11 + MNXM8382 | cytosol_6 | - | HLX48_RS03520 and HLX48_RS01775 | -
MNXR136224_c6 | MNXM737787 + MNXM8382 -> 2 MNXM1 + MNXM1103302 + MNXM11399 | cytosol_6 | - | HLX48_RS06090 and HLX48_RS04700 and HLX48_RS14925 and HLX48_RS04010 and HLX48_RS03825 | -
MNXR145989_c6_r | MNXM1103302 + MNXM734046 -> MNXM66 + MNXM734067 | cytosol_6 | - | HLX48_RS10350 | -
MNXR136258_c6 | MNXM66 + MNXM8381 -> MNXM1103302 + MNXM11396 | cytosol_6 | - | HLX48_RS10350 | -
MNXR135940_c6_r | MNXM1103302 + MNXM5269 -> MNXM66 + MNXM736321 | cytosol_6 | - | HLX48_RS13985 | -
MNXR136202_c6 | MNXM66 + MNXM5741 -> MNXM727276 + MNXM9620 | cytosol_6 | - | HLX48_RS01335 | -
MNXR134815_c6 | MNXM3 + MNXM727276 + MNXM3990 -> MNXM11 + MNXM728294 + MNXM5743 | cytosol_6 | - | HLX48_RS13860 | -
MNXR136204_c6 | MNXM66 + MNXM5743 -> MNXM727276 + MNXM9623 | cytosol_6 | - | HLX48_RS03675 | -
MNXR134820_c6 | MNXM3 + MNXM727276 + MNXM734130 -> MNXM11 + MNXM728294 + MNXM5741 | cytosol_6 | - | HLX48_RS13230 | -
MNXR190231_c6 | MNXM3 + MNXM727276 + MNXM236 -> MNXM1 + MNXM11 + MNXM728294 + MNXM1104352 | cytosol_6 | - | HLX48_RS10350 | -
MNXR190988_c6 | H2O + MNXM1104352 -> MNXM1 + MNXM727276 + MNXM236 | cytosol_6 | - | HLX48_RS12560 or (HLX48_RS02160 and HLX48_RS09875 and HLX48_RS08530 and HLX48_RS12990) | -
MNXR134817_c6 | MNXM3 + MNXM727276 + MNXM3272 -> MNXM11 + MNXM728294 + MNXM5744 | cytosol_6 | - | HLX48_RS00475 and HLX48_RS00465 and HLX48_RS00470 | -
MNXR136205_c6 | MNXM66 + MNXM5744 -> MNXM727276 + MNXM9622 | cytosol_6 | - | HLX48_RS01000 | -
MNXR190519_c6 | MNXM3 + MNXM727276 + MNXM1094052 -> MNXM1 + MNXM11 + MNXM728294 + MNXM1106156 | cytosol_6 | - | HLX48_RS11120 | -
MNXR136033_c6 | MNXM3 + MNXM727276 + MNXM65309 -> MNXM11 + MNXM728294 + MNXM1105956 | cytosol_6 | - | HLX48_RS04155 | -
MNXR191004_c6 | MNXM3 + MNXM727276 + MNXM314 -> MNXM1 + MNXM11 + MNXM728294 + MNXM1104283 | cytosol_6 | - | HLX48_RS09995 | -
MNXR126823_c6 | MNXM66 + MNXM1104283 -> MNXM727276 + MNXM734522 | cytosol_6 | - | HLX48_RS04985 | -
MNXR188714_c6_r | MNXM727276 + MNXM280 -> MNXM9 + MNXM1104266 | cytosol_6 | - | HLX48_RS03300 and HLX48_RS10415 and HLX48_RS09820 | -
MNXR152741_c6 | MNXM1104266 + MNXM738259 -> MNXM96075 + MNXM1106093 | cytosol_6 | - | HLX48_RS09195 | -
MNXR145261_c6 | MNXM1104266 + MNXM353 -> MNXM727276 + MNXM739517 | cytosol_6 | - | HLX48_RS00775 | -
MNXR152737_c6_r | MNXM727276 + MNXM1104699 -> MNXM1104266 + MNXM1104300 | cytosol_6 | - | HLX48_RS13090 or HLX48_RS08040 or HLX48_RS11205 or HLX48_RS08040 | -
MNXR190501_c6 | MNXM1104266 + MNXM1093479 -> MNXM727276 + MNXM1104685 | cytosol_6 | - | HLX48_RS00475 and HLX48_RS00465 and HLX48_RS00470 | -
MNXR190501_c6_r | MNXM727276 + MNXM1104685 -> MNXM1104266 + MNXM1093479 | cytosol_6 | - | HLX48_RS13985 | -
MNXR190515_c6 | MNXM3 + MNXM1104266 + MNXM60 -> MNXM1 + MNXM40333 + MNXM9 + MNXM1106093 | cytosol_6 | - | HLX48_RS03455 | -
MNXR145773_c6_r | MNXM40333 + MNXM728062 -> MNXM3 + MNXM2174 | cytosol_6 | - | HLX48_RS09545 and HLX48_RS01200 | -
MNXR145773_c6 | MNXM3 + MNXM2174 -> MNXM40333 + MNXM728062 | cytosol_6 | - | HLX48_RS01120 | -
MNXR136251_c6_r | MNXM40333 + MNXM6583 -> MNXM3 + MNXM7961 | cytosol_6 | - | HLX48_RS10240 | -
MNXR136252_c6 | MNXM3 + MNXM7960 -> MNXM40333 + MNXM6582 | cytosol_6 | - | HLX48_RS02840 | -
MNXR188501_c6_r | MNXM40333 + MNXM1101474 -> MNXM3 + MNXM1102128 | cytosol_6 | - | - | -
MNXR188501_c6 | MNXM3 + MNXM1102128 -> MNXM40333 + MNXM1101474 | cytosol_6 | - | HLX48_RS13175 or (HLX48_RS00390 and HLX48_RS13270) | -
MNXR146352_c6 | MNXM741334 + MNXM1101474 -> H2O + MNXM729079 + MNXM452 | cytosol_6 | - | HLX48_RS05780 | -
MNXR146658_c6 | MNXM1101474 + MNXM729920 -> MNXM11 + MNXM1104529 | cytosol_6 | - | HLX48_RS01875 | -
MNXR151858_c6_r | MNXM732761 + MNXM1104529 -> MNXM1 + MNXM1102128 + MNXM739668 | cytosol_6 | - | HLX48_RS08190 and HLX48_RS04070 and HLX48_RS01630 and HLX48_RS04220 and HLX48_RS01780 and HLX48_RS08850 | -
MNXR151860_c6_r | MNXM1102128 + MNXM739669 -> MNXM1104529 + MNXM732762 | cytosol_6 | - | HLX48_RS07195 and HLX48_RS04180 | -
MNXR189886_c6 | H2O + MNXM1104529 -> MNXM1102128 + MNXM1105881 | cytosol_6 | - | HLX48_RS09715 and HLX48_RS07905 | -
MNXR145456_c6_r | MNXM1102128 + MNXM727331 -> MNXM722355 + MNXM731934 | cytosol_6 | - | HLX48_RS00385 or (HLX48_RS01455 and HLX48_RS00375) | -
MNXR146734_c6 | H2O + MNXM722355 -> 2 MNXM1 + MNXM1104823 + MNXM731934 | cytosol_6 | - | HLX48_RS01845 and HLX48_RS01840 and HLX48_RS01850 | -
MNXR146661_c6_r | MNXM1102128 + MNXM728115 -> MNXM1104529 + MNXM732171 | cytosol_6 | - | HLX48_RS02645 | -
MNXR151539_c6 | MNXM1104529 -> MNXM1101258 | cytosol_6 | - | HLX48_RS12870 and HLX48_RS06970 | -
MNXR151539_c6_r | MNXM1101258 -> MNXM1104529 | cytosol_6 | - | HLX48_RS06720 | -
MNXR146661_c6 | MNXM1104529 + MNXM732171 -> MNXM1102128 + MNXM728115 | cytosol_6 | - | HLX48_RS13170 | -
MNXR146653_c6 | MNXM1104529 + MNXM73 -> MNXM9 + MNXM731472 | cytosol_6 | - | HLX48_RS14840 and HLX48_RS09975 | -
MNXR101940_c6_r | MNXM40333 + MNXM286 -> MNXM3 + MNXM735047 | cytosol_6 | - | - | -
MNXR135768_c6 | MNXM3 + MNXM3132 -> MNXM40333 + MNXM731669 | cytosol_6 | - | HLX48_RS09495 | -
MNXR153306_c6 | MNXM1103718 + MNXM731669 -> MNXM1 + MNXM11 + MNXM734067 | cytosol_6 | - | HLX48_RS08865 | -
MNXR145989_c6 | MNXM66 + MNXM734067 -> MNXM1103302 + MNXM734046 | cytosol_6 | - | HLX48_RS09855 | -
MNXR136260_c6_r | MNXM1103302 + MNXM11394 -> MNXM66 + MNXM8380 | cytosol_6 | - | HLX48_RS13090 or HLX48_RS08040 or HLX48_RS11205 or HLX48_RS08040 | -
MNXR136259_c6 | MNXM66 + MNXM8378 -> MNXM1103302 + MNXM11360 | cytosol_6 | - | HLX48_RS08915 | -
MNXR145993_c6_r | MNXM1103302 + MNXM739999 -> MNXM66 + MNXM736454 | cytosol_6 | - | HLX48_RS11825 | -
MNXR135940_c6 | MNXM66 + MNXM736321 -> MNXM1103302 + MNXM5269 | cytosol_6 | - | HLX48_RS03685 and HLX48_RS07920 | -
MNXR135939_c6_r | MNXM1103302 + MNXM5271 -> MNXM66 + MNXM736327 | cytosol_6 | - | HLX48_RS10350 | -
MNXR136260_c6 | MNXM66 + MNXM8380 -> MNXM1103302 + MNXM11394 | cytosol_6 | - | HLX48_RS12235 | -
MNXR136256_c6_r | MNXM1103302 + MNXM11358 -> MNXM66 + MNXM8377 | cytosol_6 | - | HLX48_RS03470 | -
MNXR135825_c6 | MNXM66 + MNXM726235 -> MNXM740696 + MNXM1103432 | cytosol_6 | - | HLX48_RS04040 | -
MNXR135716_c6 | MNXM3 + MNXM740696 + MNXM83847 -> 2 MNXM1 + MNXM11 + MNXM728294 + MNXM1469 | cytosol_6 | - | - | -
MNXR135721_c6 | MNXM3 + MNXM740696 + MNXM1043 -> MNXM1 + MNXM11 + MNXM728294 + MNXM728618 | cytosol_6 | - | HLX48_RS13985 | -
MNXR149081_c6 | MNXM731940 + MNXM728618 -> MNXM13 + MNXM740696 + MNXM728599 | cytosol_6 | - | HLX48_RS14445 | -
MNXR151376_c6_r | MNXM1104283 + MNXM740696 -> MNXM727276 + MNXM728548 | cytosol_6 | - | HLX48_RS11830 and HLX48_RS11835 | -
MNXR153363_c6_r | MNXM727276 + MNXM740145 -> MNXM1277 + MNXM1104531 | cytosol_6 | - | HLX48_RS13170 or HLX48_RS09995 | -
MNXR153363_c6 | MNXM1277 + MNXM1104531 -> MNXM727276 + MNXM740145 | cytosol_6 | - | HLX48_RS03455 | -
MNXR145557_c6_r | MNXM727276 + MNXM731940 -> MNXM1 + MNXM740696 + MNXM1106093 | cytosol_6 | - | HLX48_RS09995 | -
MNXR134954_c6_r | MNXM740696 + MNXM1104352 -> MNXM1 + MNXM727276 + MNXM7607 | cytosol_6 | - | HLX48_RS00380 | -
MNXR152849_c6_r | MNXM727276 + MNXM727677 -> MNXM1104266 + MNXM740696 | cytosol_6 | - | HLX48_RS07115 | -
MNXR153672_c6 | MNXM1104266 + MNXM1104944 -> MNXM1 + MNXM727276 + MNXM729920 | cytosol_6 | - | HLX48_RS05685 | -
MNXR190496_c6_r | MNXM727276 + MNXM1104585 -> MNXM1104266 + MNXM1106156 | cytosol_6 | - | HLX48_RS01815 | -
MNXR190503_c6 | MNXM1104266 + MNXM1104435 -> MNXM727276 + MNXM1103776 | cytosol_6 | - | HLX48_RS00875 and HLX48_RS05570 and HLX48_RS04335 | -
MNXR190503_c6_r | MNXM727276 + MNXM1103776 -> MNXM1104266 + MNXM1104435 | cytosol_6 | - | HLX48_RS14220 | -
MNXR145225_c6_r | MNXM1104266 + MNXM729595 -> MNXM1104235 | cytosol_6 | - | HLX48_RS09715 and HLX48_RS07905 | -
MNXR195397_c6 | MNXM1104235 -> H2O + MNXM1137668 | cytosol_6 | - | HLX48_RS11840 and HLX48_RS10020 | -
MNXR195397_c6_r | H2O + MNXM1137668 -> MNXM1104235 | cytosol_6 | - | HLX48_RS09715 and HLX48_RS07905 | -
MNXR145225_c6 | MNXM1104235 -> MNXM1104266 + MNXM729595 | cytosol_6 | - | HLX48_RS12735 | -
MNXR145261_c6_r | MNXM727276 + MNXM739517 -> MNXM1104266 + MNXM353 | cytosol_6 | - | - | -
MNXR151273_c6 | MNXM66 + MNXM728548 -> MNXM740696 + MNXM734522 | cytosol_6 | - | HLX48_RS11150 and HLX48_RS07140 | -
MNXR149091_c6 | MNXM728548 + MNXM731940 -> MNXM13 + MNXM740696 + MNXM728603 | cytosol_6 | - | HLX48_RS10350 | -
MNXR145993_c6 | MNXM66 + MNXM736454 -> MNXM1103302 + MNXM739999 | cytosol_6 | - | HLX48_RS00875 and HLX48_RS05570 and HLX48_RS04335 | -
MNXR135938_c6_r | MNXM1103302 + MNXM5272 -> MNXM66 + MNXM736330 | cytosol_6 | - | HLX48_RS11120 | -
MNXR136207_c6 | MNXM66 + MNXM5746 -> MNXM727276 + MNXM9621 | cytosol_6 | - | HLX48_RS04645 | -
MNXR135939_c6 | MNXM66 + MNXM736327 -> MNXM1103302 + MNXM5271 | cytosol_6 | - | HLX48_RS07155 or HLX48_RS07160 | -
MNXR136255_c6_r | MNXM1103302 + MNXM11392 -> MNXM66 + MNXM8379 | cytosol_6 | - | - | -
MNXR136256_c6 | MNXM66 + MNXM8377 -> MNXM1103302 + MNXM11358 | cytosol_6 | - | HLX48_RS04365 | -
MNXR136257_c6_r | MNXM1103302 + MNXM11398 -> MNXM66 + MNXM8382 | cytosol_6 | - | HLX48_RS02570 | -
MNXR135938_c6 | MNXM66 + MNXM736330 -> MNXM1103302 + MNXM5272 | cytosol_6 | - | HLX48_RS02745 and HLX48_RS01280 and HLX48_RS01285 | -
MNXR188649_c6_r | MNXM1103302 + MNXM5266 -> MNXM66 + MNXM4507 | cytosol_6 | - | HLX48_RS13170 or HLX48_RS13170 | -
MNXR135985_c6 | MNXM737787 + MNXM4507 -> 2 MNXM1 + MNXM1103302 + MNXM92575 | cytosol_6 | - | HLX48_RS00855 | -
MNXR145991_c6_r | MNXM1103302 + MNXM739996 -> MNXM66 + MNXM736318 | cytosol_6 | - | - | -
MNXR136255_c6 | MNXM66 + MNXM8379 -> MNXM1103302 + MNXM11392 | cytosol_6 | - | HLX48_RS11120 | -
MNXR136261_c6 | H2O + MNXM11392 -> MNXM1 + MNXM9 + MNXM5129 | cytosol_6 | - | HLX48_RS10350 | -
MNXR136257_c6 | MNXM66 + MNXM8382 -> MNXM1103302 + MNXM11398 | cytosol_6 | - | HLX48_RS07400 | -
MNXR136263_c6 | H2O + MNXM11398 -> MNXM1 + MNXM9 + MNXM5132 | cytosol_6 | - | HLX48_RS02885 | -
MNXR188649_c6 | MNXM66 + MNXM4507 -> MNXM1103302 + MNXM5266 | cytosol_6 | - | HLX48_RS11120 | -
MNXR135933_c6 | H2O + MNXM5266 -> MNXM1 + MNXM9 + MNXM162584 | cytosol_6 | - | HLX48_RS02360 | -
MNXR145991_c6 | MNXM66 + MNXM736318 -> MNXM1103302 + MNXM739996 | cytosol_6 | - | HLX48_RS02555 | -
MNXR145983_c6 | H2O + MNXM739996 -> MNXM1 + MNXM9 + MNXM739993 | cytosol_6 | - | HLX48_RS10075 | -
MNXR135988_c6 | MNXM737787 + MNXM736318 -> 2 MNXM1 + MNXM1103302 + MNXM92576 | cytosol_6 | - | HLX48_RS12780 | -
MNXR135934_c6 | H2O + MNXM5272 -> MNXM1 + MNXM9 + MNXM145672 | cytosol_6 | - | HLX48_RS08055 | -
MNXR136262_c6 | H2O + MNXM11358 -> MNXM1 + MNXM9 + MNXM5124 | cytosol_6 | - | HLX48_RS04825 and HLX48_RS05685 and HLX48_RS04440 and HLX48_RS04835 | -
MNXR136222_c6 | MNXM737787 + MNXM8379 -> 2 MNXM1 + MNXM1103302 + MNXM11393 | cytosol_6 | - | HLX48_RS03455 or HLX48_RS00385 | -
MNXR135935_c6 | H2O + MNXM5271 -> MNXM1 + MNXM9 + MNXM145918 | cytosol_6 | - | HLX48_RS01570 | -
MNXR135986_c6 | MNXM737787 + MNXM736330 -> 2 MNXM1 + MNXM1103302 + MNXM92581 | cytosol_6 | - | HLX48_RS09995 or HLX48_RS13170 | -
MNXR145985_c6 | H2O + MNXM739999 -> MNXM1 + MNXM9 + MNXM737494 | cytosol_6 | - | HLX48_RS00225 | -
MNXR136223_c6 | MNXM737787 + MNXM8377 -> 2 MNXM1 + MNXM1103302 + MNXM11359 | cytosol_6 | - | HLX48_RS02755 and HLX48_RS12620 | -
MNXR136266_c6 | H2O + MNXM11394 -> MNXM1 + MNXM9 + MNXM5130 | cytosol_6 | - | HLX48_RS02815 | -
MNXR135987_c6 | MNXM737787 + MNXM736327 -> 2 MNXM1 + MNXM1103302 + MNXM92580 | cytosol_6 | - | HLX48_RS13230 | -
MNXR135936_c6 | H2O + MNXM5269 -> MNXM1 + MNXM9 + MNXM162552 | cytosol_6 | - | HLX48_RS14220 | -
MNXR146162_c6 | MNXM737787 + MNXM736454 -> 2 MNXM1 + MNXM1103302 + MNXM740002 | cytosol_6 | - | HLX48_RS07025 | -
MNXR136265_c6 | H2O + MNXM11360 -> MNXM1 + MNXM9 + MNXM5125 | cytosol_6 | - | HLX48_RS10180 | -
MNXR136227_c6 | MNXM737787 + MNXM8380 -> 2 MNXM1 + MNXM1103302 + MNXM11395 | cytosol_6 | - | HLX48_RS09995 or HLX48_RS13170 | -
MNXR145981_c6 | H2O + MNXM734046 -> MNXM1 + MNXM9 + MNXM734043 | cytosol_6 | - | HLX48_RS13170 | -
MNXR146160_c6 | MNXM737787 + MNXM734067 -> 2 MNXM1 + MNXM1103302 + MNXM734049 | cytosol_6 | - | HLX48_RS02570 | -
MNXR152985_c6 | H2O + MNXM3 + MNXM90585 -> MNXM40333 + MNXM1104008 | cytosol_6 | - | HLX48_RS07145 | -
MNXR145439_c6 | MNXM3 + MNXM729132 -> MNXM11 + MNXM732889 | cytosol_6 | - | HLX48_RS14025 | -
MNXR153163_c6 | MNXM3 + MNXM730948 -> MNXM1 + MNXM40333 + MNXM1641 | cytosol_6 | - | HLX48_RS09735 or (HLX48_RS02695 and HLX48_RS09720) or HLX48_RS09725 or HLX48_RS09730 | -
MNXR190726_c6 | MNXM3 + MNXM304 -> MNXM11 + MNXM1104306 | cytosol_6 | - | HLX48_RS04340 or HLX48_RS00215 | -
MNXR97213_c6 | MNXM3 + MNXM1627 -> MNXM1 + MNXM40333 + MNXM90136 | cytosol_6 | - | HLX48_RS03505 | -
MNXR147821_c6 | MNXM3 + MNXM529 + MNXM741612 -> MNXM1 + MNXM40333 + MNXM9 + MNXM1446 | cytosol_6 | - | HLX48_RS04815 or HLX48_RS02625 | -
MNXR105116_c6_r | MNXM1446 + MNXM1105731 -> H2O + MNXM147329 | cytosol_6 | - | HLX48_RS10050 | -
MNXR191957_c6 | MNXM3 + MNXM1107955 -> MNXM11 + MNXM1107947 | cytosol_6 | - | HLX48_RS10350 | -
MNXR192676_c6 | MNXM1107947 -> MNXM1108522 | cytosol_6 | - | HLX48_RS10110 or HLX48_RS07765 | -
MNXR192676_c6_r | MNXM1108522 -> MNXM1107947 | cytosol_6 | - | HLX48_RS14220 | -
MNXR145237_c6 | MNXM3 + MNXM728662 -> MNXM1 + MNXM728294 + MNXM727068 | cytosol_6 | - | HLX48_RS01910 | -
MNXR151976_c6 | MNXM421 + MNXM727068 -> MNXM1 + MNXM11 + MNXM722728 | cytosol_6 | - | HLX48_RS11845 | -
MNXR140043_c6 | MNXM3 + MNXM741173 + MNXM722728 -> MNXM1 + MNXM40333 + MNXM9 + MNXM281 | cytosol_6 | - | HLX48_RS14005 | -
MNXR140386_c6_r | H2O + MNXM722728 -> MNXM421 + MNXM728662 | cytosol_6 | - | HLX48_RS00405 | -
MNXR140386_c6 | MNXM421 + MNXM728662 -> H2O + MNXM722728 | cytosol_6 | - | HLX48_RS10350 | -
MNXR151401_c6_r | MNXM734590 + MNXM728662 -> MNXM730301 | cytosol_6 | - | HLX48_RS13090 or HLX48_RS08040 or HLX48_RS11205 or HLX48_RS08040 | -
MNXR151401_c6 | MNXM730301 -> MNXM734590 + MNXM728662 | cytosol_6 | - | HLX48_RS08915 | -
MNXR192576_c6 | MNXM3 + MNXM1108206 + MNXM737371 -> MNXM1 + MNXM40333 + MNXM9 + MNXM1104647 | cytosol_6 | - | HLX48_RS10275 | -
MNXR136254_c6 | MNXM3 + MNXM7959 -> MNXM40333 + MNXM6581 | cytosol_6 | - | HLX48_RS01135 | -
MNXR99538_c6 | 2 Citrate [extracellular space] + fe3 [extracellular space] + H2O [cytosol_6] + MNXM3 [cytosol_6] -> MNXM1 [cytosol_6] + MNXM40333 [cytosol_6] + MNXM9 [cytosol_6] + 2 MNXM1107753 [cytosol_6] + MNXM726712 [cytosol_6] | several | - | HLX48_RS04095 | -
MNXR135770_c6 | MNXM3 + MNXM4217 -> MNXM40333 + MNXM737491 | cytosol_6 | - | HLX48_RS03805 | -
MNXR153311_c6 | MNXM1103718 + MNXM737491 -> MNXM1 + MNXM11 + MNXM736454 | cytosol_6 | - | HLX48_RS13920 and HLX48_RS09600 | -
MNXR153419_c6 | MNXM3 + MNXM732962 -> MNXM1 + MNXM40333 + MNXM622 | cytosol_6 | - | HLX48_RS01065 | -
MNXR100329_c6 | MNXM3 + MNXM732052 -> MNXM1 + MNXM40333 + MNXM275 | cytosol_6 | - | HLX48_RS09995 or HLX48_RS13170 | -
MNXR102547_c6 | MNXM275 -> MNXM727604 | cytosol_6 | - | HLX48_RS11005 | -
MNXR102547_c6_r | MNXM727604 -> MNXM275 | cytosol_6 | - | - | -
MNXR97932_c6 | MNXM275 -> H2O + MNXM73 | cytosol_6 | - | - | -
MNXR152039_c6 | H2O + MNXM73 + MNXM1137677 -> MNXM9 + MNXM739664 | cytosol_6 | - | HLX48_RS13090 or HLX48_RS08040 or HLX48_RS11205 or HLX48_RS08040 | -
MNXR152025_c6 | H2O + MNXM739664 -> MNXM9 + MNXM734869 | cytosol_6 | - | HLX48_RS12560 | -
MNXR148108_c6 | MNXM1103718 + MNXM734869 -> MNXM1 + MNXM11 + MNXM1108329 | cytosol_6 | - | HLX48_RS14280 | -
MNXR97932_c6_r | H2O + MNXM73 -> MNXM275 | cytosol_6 | - | HLX48_RS07930 | -
MNXR136249_c6 | MNXM3 + MNXM7958 -> MNXM40333 + MNXM6580 | cytosol_6 | - | - | -
MNXR136216_c6 | MNXM1103718 + MNXM6580 -> MNXM1 + MNXM11 + MNXM8379 | cytosol_6 | - | HLX48_RS00695 | -
MNXR136253_c6 | MNXM3 + MNXM7957 -> MNXM40333 + MNXM6574 | cytosol_6 | - | HLX48_RS00330 | -
MNXR136220_c6 | MNXM1103718 + MNXM6574 -> MNXM1 + MNXM11 + MNXM8378 | cytosol_6 | - | HLX48_RS14445 | -
MNXR136226_c6 | MNXM737787 + MNXM8378 -> 2 MNXM1 + MNXM1103302 + MNXM11361 | cytosol_6 | - | HLX48_RS09270 | -
MNXR103050_c6 | MNXM3 + MNXM734864 -> MNXM1 + MNXM40333 + MNXM735771 | cytosol_6 | - | HLX48_RS10670 | -
MNXR96485_c6 | H2O + 2 MNXM3 + MNXM60 + MNXM37 -> 2 MNXM1 + 2 MNXM40333 + MNXM9 + MNXM741173 + MNXM138 | cytosol_6 | - | HLX48_RS02610 and HLX48_RS11880 | -
MNXR102137_c6 | MNXM741175 + MNXM138 -> MNXM1 + MNXM9 + MNXM732471 | cytosol_6 | - | HLX48_RS10450 | -
MNXR138060_c6 | MNXM3 + MNXM1108206 + MNXM732471 -> 2 MNXM1 + MNXM11 + MNXM728294 + MNXM722743 | cytosol_6 | - | HLX48_RS14445 | -
MNXR100291_c6 | MNXM5 + 2 MNXM741173 -> MNXM1 + MNXM738702 + MNXM20 + MNXM37 | cytosol_6 | - | HLX48_RS00260 or HLX48_RS00260 | -
MNXR192686_c6 | MNXM20 + MNXM1106761 -> MNXM741173 + MNXM404 | cytosol_6 | - | HLX48_RS03810 | -
MNXR192686_c6_r | MNXM741173 + MNXM404 -> MNXM20 + MNXM1106761 | cytosol_6 | - | (HLX48_RS05670 and HLX48_RS00960 and HLX48_RS08130) or (HLX48_RS12620 and HLX48_RS02755) | -
MNXR191114_c6_r | MNXM29 + MNXM1106761 -> H2O + MNXM126241 | cytosol_6 | - | HLX48_RS10050 | -
MNXR191114_c6 | H2O + MNXM126241 -> MNXM29 + MNXM1106761 | cytosol_6 | - | HLX48_RS08305 | -
MNXR140947_c6_r | MNXM29 + MNXM1108206 -> H2O + MNXM731366 | cytosol_6 | - | HLX48_RS01335 | -
MNXR140947_c6 | H2O + MNXM731366 -> MNXM29 + MNXM1108206 | cytosol_6 | - | HLX48_RS13170 | -
MNXR96094_c6 | MNXM735438 + MNXM1108206 -> MNXM1 + MNXM732620 + MNXM599 | cytosol_6 | - | HLX48_RS04815 | -
MNXR191197_c6 | MNXM735438 + MNXM732620 -> 2 MNXM1 + 2 MNXM1107908 | cytosol_6 | - | HLX48_RS12580 | -
MNXR146541_c6 | MNXM732620 + MNXM741334 -> 2 H2O + MNXM729079 | cytosol_6 | - | HLX48_RS08460 and HLX48_RS08455 | -
MNXR122198_c6 | MNXM732620 + MNXM916 -> MNXM13 + H2O + MNXM792 | cytosol_6 | - | - | -
MNXR123344_c6_r | MNXM1105732 + MNXM1108206 -> H2O + MNXM40494 | cytosol_6 | - | HLX48_RS04955 | -
MNXR123344_c6 | H2O + MNXM40494 -> MNXM1105732 + MNXM1108206 | cytosol_6 | - | HLX48_RS10050 | -
MNXR123345_c6_r | MNXM1105732 + MNXM37 -> H2O + MNXM40495 | cytosol_6 | - | HLX48_RS01570 | -
MNXR123345_c6 | H2O + MNXM40495 -> MNXM1105732 + MNXM37 | cytosol_6 | - | HLX48_RS05015 and HLX48_RS03985 and HLX48_RS08750 | -
MNXR137143_c6_r | MNXM741173 + MNXM1105732 -> H2O + MNXM8263 | cytosol_6 | - | HLX48_RS13880 | -
MNXR137143_c6 | H2O + MNXM8263 -> MNXM741173 + MNXM1105732 | cytosol_6 | - | HLX48_RS05685 | -
MNXR123347_c6_r | MNXM1107769 + MNXM1105732 -> H2O + MNXM40496 | cytosol_6 | - | HLX48_RS13090 or HLX48_RS08040 or HLX48_RS11205 or HLX48_RS08040 | -
MNXR123347_c6 | H2O + MNXM40496 -> MNXM1107769 + MNXM1105732 | cytosol_6 | - | HLX48_RS02175 | -
MNXR137141_c6_r | MNXM1105732 + MNXM738804 -> MNXM1 + H2O + MNXM8868 | cytosol_6 | - | HLX48_RS12500 | -
MNXR100288_c6 | MNXM741173 -> MNXM331 | cytosol_6 | - | HLX48_RS02515 | -
MNXR146663_c6 | MNXM3 + MNXM732162 + MNXM331 -> MNXM1 + MNXM40333 + MNXM9 + MNXM741612 | cytosol_6 | - | HLX48_RS10000 or HLX48_RS00385 | -
MNXR100288_c6_r | MNXM331 -> MNXM741173 | cytosol_6 | - | HLX48_RS10350 | -
MNXR104477_c6_r | MNXM741173 + MNXM1763 -> MNXM20 + MNXM1152 | cytosol_6 | - | HLX48_RS13090 or HLX48_RS08040 or HLX48_RS11205 or HLX48_RS08040 | -
MNXR162393_c6 | MNXM20 + MNXM1094062 -> MNXM741173 + MNXM541 | cytosol_6 | - | HLX48_RS02565 and HLX48_RS07825 | -
MNXR162393_c6_r | MNXM741173 + MNXM541 -> MNXM20 + MNXM1094062 | cytosol_6 | - | HLX48_RS11100 | -
MNXR162386_c6 | H2O + MNXM1094062 -> MNXM9 + MNXM737787 | cytosol_6 | - | HLX48_RS04430 | -
MNXR146410_c6 | MNXM737787 -> MNXM729302 + MNXM23 | cytosol_6 | - | HLX48_RS12730 | -
MNXR146938_c6_r | MNXM69 + MNXM23 -> MNXM894 | cytosol_6 | - | HLX48_RS08300 | -
MNXR146938_c6 | MNXM894 -> MNXM69 + MNXM23 | cytosol_6 | - | HLX48_RS04815 | -
MNXR106681_c6_r | MNXM69 + MNXM117 -> MNXM733673 | cytosol_6 | - | HLX48_RS07145 | -
MNXR106681_c6 | MNXM733673 -> MNXM69 + MNXM117 | cytosol_6 | - | HLX48_RS08190 and HLX48_RS04070 and HLX48_RS01630 and HLX48_RS04220 and HLX48_RS01780 and HLX48_RS08850 | -
MNXR101969_c6_r | MNXM729302 + MNXM1108016 -> H2O + MNXM355 | cytosol_6 | - | HLX48_RS04825 and HLX48_RS05685 and HLX48_RS04440 and HLX48_RS04835 | -
MNXR188509_c6 | H2O + MNXM355 -> MNXM9 + MNXM1101283 | cytosol_6 | - | HLX48_RS01530 | -
MNXR101969_c6 | H2O + MNXM355 -> MNXM729302 + MNXM1108016 | cytosol_6 | - | HLX48_RS07615 | -
MNXR113383_c6_r | MNXM729302 + MNXM1104899 -> MNXM1 + H2O + MNXM4998 | cytosol_6 | - | - | -
MNXR145141_c6_r | MNXM729302 + MNXM174 -> MNXM1 + H2O + MNXM733114 | cytosol_6 | - | - | -
MNXR145113_c6 | MNXM1104453 + MNXM733114 -> MNXM1 + MNXM11 + MNXM1101285 | cytosol_6 | - | HLX48_RS13175 or (HLX48_RS00390 and HLX48_RS13270) | -
MNXR192440_c6_r | MNXM729302 + MNXM1108206 -> H2O + MNXM1107821 | cytosol_6 | - | - | -
MNXR192440_c6 | H2O + MNXM1107821 -> MNXM729302 + MNXM1108206 | cytosol_6 | - | HLX48_RS09305 | -
MNXR137145_c6_r | MNXM29 + MNXM1107821 -> H2O + MNXM8664 | cytosol_6 | - | HLX48_RS01065 | -
MNXR137145_c6 | H2O + MNXM8664 -> MNXM29 + MNXM1107821 | cytosol_6 | - | HLX48_RS00695 | -
MNXR152181_c6_r | MNXM29 + MNXM741664 -> H2O + MNXM739791 | cytosol_6 | - | HLX48_RS02645 | -
MNXR152181_c6 | H2O + MNXM739791 -> MNXM29 + MNXM741664 | cytosol_6 | - | HLX48_RS00990 | -
MNXR151487_c6_r | MNXM29 + MNXM76 -> H2O + MNXM740896 | cytosol_6 | - | HLX48_RS14525 | -
MNXR151487_c6 | H2O + MNXM740896 -> MNXM29 + MNXM76 | cytosol_6 | - | HLX48_RS00995 | -
MNXR123351_c6_r | MNXM29 + MNXM37 -> H2O + MNXM55276 | cytosol_6 | - | HLX48_RS14765 | -
MNXR123351_c6 | H2O + MNXM55276 -> MNXM29 + MNXM37 | cytosol_6 | - | HLX48_RS10350 | -
MNXR137157_c6_r | MNXM29 + MNXM738068 -> H2O + MNXM737701 | cytosol_6 | - | HLX48_RS10350 | -
MNXR137157_c6 | H2O + MNXM737701 -> MNXM29 + MNXM738068 | cytosol_6 | - | HLX48_RS04040 | -
MNXR137140_c6_r | MNXM29 + MNXM741173 -> H2O + MNXM8667 | cytosol_6 | - | HLX48_RS13090 or HLX48_RS08040 or HLX48_RS11205 or HLX48_RS08040 | -
MNXR137140_c6 | H2O + MNXM8667 -> MNXM29 + MNXM741173 | cytosol_6 | - | HLX48_RS14445 or HLX48_RS04195 | -
MNXR95828_c6_r | MNXM29 + MNXM738068 -> H2O + MNXM683 | cytosol_6 | - | HLX48_RS04985 | -
MNXR100136_c6_r | MNXM741173 + MNXM683 -> H2O + MNXM490899 | cytosol_6 | - | HLX48_RS05045 | -
MNXR100355_c6_r | MNXM490899 + MNXM310 -> MNXM1093274 | cytosol_6 | - | HLX48_RS13465 and HLX48_RS03370 | -
MNXR100353_c6 | H2O + MNXM1093274 -> MNXM1 + MNXM490899 + MNXM731834 | cytosol_6 | - | HLX48_RS13635 | -
MNXR100355_c6 | MNXM1093274 -> MNXM490899 + MNXM310 | cytosol_6 | - | HLX48_RS12730 | -
MNXR123343_c6_r | MNXM29 + MNXM738804 -> H2O + MNXM55287 | cytosol_6 | - | HLX48_RS03720 | -
MNXR123343_c6 | H2O + MNXM55287 -> MNXM29 + MNXM738804 | cytosol_6 | - | HLX48_RS13985 | -
MNXR104833_c6_r | MNXM29 + MNXM75 -> MNXM142 | cytosol_6 | - | HLX48_RS04815 | -
MNXR104833_c6 | MNXM142 -> MNXM29 + MNXM75 | cytosol_6 | - | HLX48_RS04825 and HLX48_RS05685 and HLX48_RS04440 and HLX48_RS04835 | -
MNXR104834_c6_r | MNXM29 + MNXM75 -> MNXM2125 | cytosol_6 | - | HLX48_RS10350 | -
MNXR104834_c6 | MNXM2125 -> MNXM29 + MNXM75 | cytosol_6 | - | HLX48_RS13130 | -
MNXR144996_c6_r | MNXM741173 + MNXM1104065 -> MNXM1107898 + MNXM37 | cytosol_6 | - | HLX48_RS00380 | -
MNXR188137_c6 | H2O + MNXM1104453 + MNXM37 -> MNXM1 + MNXM11 + MNXM741173 + MNXM1104549 | cytosol_6 | - | HLX48_RS13230 | -
MNXR95186_c6_r | MNXM741173 + MNXM172 -> MNXM20 + MNXM192 | cytosol_6 | - | HLX48_RS10350 | -
MNXR126234_c6 | MNXM20 + MNXM741664 -> MNXM741173 + MNXM730221 | cytosol_6 | - | HLX48_RS12070 | -
MNXR95440_c6_r | MNXM741173 + MNXM1458 -> MNXM337 + MNXM37 | cytosol_6 | - | HLX48_RS13985 | -
MNXR153200_c6 | MNXM337 -> MNXM737312 | cytosol_6 | - | HLX48_RS02710 and HLX48_RS10460 | -
MNXR146103_c6 | MNXM8 + MNXM737312 -> MNXM13 + MNXM10 + MNXM153 | cytosol_6 | - | HLX48_RS06730 | -
MNXR96711_c6 | MNXM337 -> MNXM23 + MNXM164 | cytosol_6 | - | HLX48_RS13230 | -
MNXR110956_c6 | MNXM164 + MNXM741170 -> MNXM1 + MNXM11 + MNXM733462 | cytosol_6 | - | HLX48_RS03920 | -
MNXR100566_c6 | MNXM811 + MNXM164 -> MNXM1 + MNXM11 + MNXM2195 | cytosol_6 | - | HLX48_RS10855 | -
MNXR95440_c6 | MNXM337 + MNXM37 -> MNXM741173 + MNXM1458 | cytosol_6 | - | HLX48_RS01540 | -
MNXR95436_c6 | MNXM1458 -> MNXM1 + MNXM23 + MNXM421 | cytosol_6 | - | HLX48_RS08885 | -
MNXR104362_c6_r | MNXM741173 + MNXM25 -> H2O + MNXM1757 | cytosol_6 | - | HLX48_RS05685 | -
MNXR104362_c6 | H2O + MNXM1757 -> MNXM741173 + MNXM25 | cytosol_6 | - | HLX48_RS00875 and HLX48_RS05570 and HLX48_RS04335 | -
MNXR104300_c6_r | MNXM25 + MNXM644 -> H2O + MNXM729177 | cytosol_6 | - | - | -
MNXR104300_c6 | H2O + MNXM729177 -> MNXM25 + MNXM644 | cytosol_6 | - | HLX48_RS02665 | -
MNXR97143_c6 | MNXM644 -> MNXM529 | cytosol_6 | - | HLX48_RS10705 | -
MNXR97143_c6_r | MNXM529 -> MNXM644 | cytosol_6 | - | HLX48_RS01120 | -
MNXR95477_c6_r | MNXM26 + MNXM644 -> H2O + MNXM164994 | cytosol_6 | - | HLX48_RS10275 | -
MNXR95477_c6 | H2O + MNXM164994 -> MNXM26 + MNXM644 | cytosol_6 | - | HLX48_RS12020 and HLX48_RS13320 | -
MNXR111669_c6_r | MNXM26 + MNXM733979 -> MNXM2078 | cytosol_6 | - | (HLX48_RS05680 and HLX48_RS00935 and HLX48_RS05240) or (HLX48_RS05680 and HLX48_RS00935 and HLX48_RS05240) | -
MNXR111669_c6 | MNXM2078 -> MNXM26 + MNXM733979 | cytosol_6 | - | HLX48_RS10685 | -
MNXR192046_c6_r | MNXM26 + MNXM1107764 -> H2O + MNXM1107761 | cytosol_6 | - | HLX48_RS07970 | -
MNXR100030_c6 | H2O + MNXM37 -> MNXM729302 + MNXM741173 | cytosol_6 | - | HLX48_RS13175 or (HLX48_RS00390 and HLX48_RS13270) | -
MNXR96994_c6 | H2O + MNXM738068 -> MNXM1 + MNXM729302 + MNXM23 + MNXM124865 | cytosol_6 | - | HLX48_RS13090 or HLX48_RS08040 or HLX48_RS11205 or HLX48_RS08040 | -
MNXR152924_c6 | MNXM124865 + MNXM739517 -> MNXM26 + MNXM123 | cytosol_6 | - | HLX48_RS07485 | -
MNXR104380_c6 | MNXM738068 + MNXM820 -> MNXM1 + MNXM25 + MNXM319 | cytosol_6 | - | - | -
MNXR95841_c6 | MNXM3 + MNXM355 -> MNXM8 + MNXM11 | cytosol_6 | - | HLX48_RS12020 and HLX48_RS13320 | -
MNXR99475_c6 | MNXM8 + MNXM39 -> MNXM13 + MNXM10 | cytosol_6 | - | HLX48_RS11400 and HLX48_RS02255 and HLX48_RS02250 | -
MNXR101898_c6 | MNXM8 + MNXM738702 -> MNXM10 + MNXM5 | cytosol_6 | - | HLX48_RS06465 | -
MNXR100904_c6 | MNXM5 + MNXM734 -> MNXM1 + MNXM738702 + MNXM1638 | cytosol_6 | - | HLX48_RS08870 | -
MNXR109273_c6 | MNXM738702 + MNXM735438 + MNXM1707 -> MNXM1 + H2O + MNXM5 + MNXM1903 | cytosol_6 | - | - | -
MNXR173045_c6_r | MNXM5 + MNXM734 -> MNXM1 + MNXM738702 + MNXM1103847 | cytosol_6 | - | HLX48_RS01195 | -
MNXR146530_c6_r | MNXM5 + MNXM741334 -> MNXM1 + MNXM738702 + MNXM729079 | cytosol_6 | - | - | -
MNXR150752_c6_r | MNXM5 + MNXM741742 -> MNXM1 + MNXM738702 + MNXM725936 | cytosol_6 | - | - | -
MNXR150756_c6_r | MNXM5 + MNXM725916 -> MNXM1 + MNXM738702 + MNXM725938 | cytosol_6 | - | - | -
MNXR153283_c6_r | H2O + MNXM5 + MNXM741439 -> MNXM1 + MNXM738702 + MNXM361 + MNXM118 | cytosol_6 | - | - | -
MNXR95709_c6 | MNXM8 + MNXM89612 -> MNXM1 + MNXM10 + MNXM435 | cytosol_6 | - | HLX48_RS11950 or HLX48_RS03735 | -
MNXR100310_c6 | MNXM8 + H2O + MNXM435 -> 2 MNXM1 + MNXM10 + MNXM732052 | cytosol_6 | - | - | -
MNXR100682_c6 | MNXM8 + MNXM732052 -> MNXM1 + MNXM10 + MNXM475 | cytosol_6 | - | HLX48_RS02945 and HLX48_RS00015 | -
MNXR191073_c6_r | MNXM77 + MNXM435 -> MNXM1104787 | cytosol_6 | - | - | -
MNXR191073_c6 | MNXM1104787 -> MNXM77 + MNXM435 | cytosol_6 | - | HLX48_RS04080 | -
MNXR192665_c6_r | MNXM1105762 + MNXM77 -> MNXM1 + MNXM1105937 + MNXM66 | cytosol_6 | - | - | -
MNXR96237_c6 | MNXM8 + H2O + MNXM457 -> 2 MNXM1 + MNXM10 + MNXM289 | cytosol_6 | - | HLX48_RS05000 | -
MNXR102248_c6 | MNXM8 + H2O + MNXM1410 -> 2 MNXM1 + MNXM10 + MNXM1021 | cytosol_6 | - | HLX48_RS10710 or HLX48_RS10710 | -
MNXR95752_c6 | MNXM8 + H2O + MNXM2212 -> 2 MNXM1 + MNXM10 + MNXM29 | cytosol_6 | - | HLX48_RS11150 and HLX48_RS07140 | -
MNXR152949_c6 | MNXM8 + H2O + MNXM1745 -> 2 MNXM1 + MNXM10 + MNXM728089 | cytosol_6 | - | HLX48_RS01000 | -
MNXR147168_c6 | MNXM8 + H2O + MNXM735455 -> 2 MNXM1 + MNXM10 + MNXM1107769 | cytosol_6 | - | HLX48_RS09670 | -
MNXR189125_c6 | MNXM8 + H2O + MNXM728337 -> MNXM1 + MNXM10 + MNXM729302 + MNXM1103447 | cytosol_6 | - | HLX48_RS13130 or HLX48_RS14225 | -
MNXR145755_c6 | MNXM8 + H2O -> 2 MNXM1 + MNXM728294 + MNXM355 | cytosol_6 | - | HLX48_RS09995 | -
MNXR188253_c6 | MNXM8 + H2O + MNXM1101868 -> MNXM1 + MNXM10 + MNXM1104385 | cytosol_6 | - | HLX48_RS08355 | -
MNXR95191_c6 | MNXM8 + H2O + MNXM422 -> 2 MNXM1 + MNXM10 + MNXM192 | cytosol_6 | - | HLX48_RS05830 or HLX48_RS05815 | -
MNXR96697_c6 | MNXM8 + MNXM90 -> MNXM1 + MNXM10 + MNXM457 | cytosol_6 | - | HLX48_RS07395 | -
MNXR106658_c6 | MNXM8 + MNXM696 -> MNXM13 + MNXM10 + MNXM76 | cytosol_6 | - | HLX48_RS02580 | -
MNXR109874_c6 | MNXM8 + MNXM759 -> MNXM13 + MNXM10 + MNXM1213 | cytosol_6 | - | HLX48_RS01065 | -
MNXR108727_c6 | MNXM8 + H2O + MNXM480 -> MNXM1 + MNXM10 + MNXM1137652 | cytosol_6 | - | - | -
MNXR136225_c6 | MNXM737787 + MNXM8381 -> 2 MNXM1 + MNXM1103302 + MNXM11397 | cytosol_6 | - | HLX48_RS00395 | -
MNXR135989_c6 | MNXM737787 + MNXM736321 -> 2 MNXM1 + MNXM1103302 + MNXM92578 | cytosol_6 | - | HLX48_RS00380 | -
MNXR146414_c6 | MNXM730763 + MNXM737787 -> H2O + MNXM739946 + MNXM741553 | cytosol_6 | - | HLX48_RS08915 | -
MNXR188173_c6 | MNXM3 + MNXM1103553 -> 2 MNXM1 + MNXM728294 + MNXM1561 | cytosol_6 | - | HLX48_RS08295 and HLX48_RS04090 | -
MNXR188489_c6 | H2O + MNXM3 + MNXM1104453 + MNXM274 -> MNXM1 + MNXM11 + MNXM40333 + MNXM9 + MNXM1108016 | cytosol_6 | - | (HLX48_RS02755 and HLX48_RS12620) or (HLX48_RS13465 and HLX48_RS03370) | -
MNXR95866_c6 | MNXM3 + MNXM3059 -> MNXM1 + MNXM40333 + MNXM730898 | cytosol_6 | - | - | -
MNXR195395_c6 | MNXM3 + MNXM60 + MNXM1104459 -> MNXM1 + MNXM40333 + MNXM9 + MNXM1137668 | cytosol_6 | - | HLX48_RS14965 or HLX48_RS14960 | -
MNXR190059_c6 | MNXM3 + MNXM1102166 -> MNXM1 + MNXM40333 + MNXM731882 | cytosol_6 | - | HLX48_RS00985 | -
MNXR108734_c6 | MNXM3 + MNXM1094916 -> MNXM1 + MNXM40333 + MNXM9 + MNXM1105983 | cytosol_6 | - | HLX48_RS10240 | -
MNXR111053_c6 | MNXM3 + MNXM60 + MNXM1105983 -> MNXM1 + MNXM40333 + MNXM9 + MNXM728322 | cytosol_6 | - | HLX48_RS06850 | -
MNXR95645_c6 | MNXM728322 -> MNXM737371 | cytosol_6 | - | HLX48_RS03660 | -
MNXR95645_c6_r | MNXM737371 -> MNXM728322 | cytosol_6 | - | HLX48_RS10350 | -
MNXR126347_c6 | MNXM3 + MNXM1104756 -> MNXM332 + MNXM1104551 | cytosol_6 | - | HLX48_RS01030 | -
MNXR135696_c6 | MNXM3 + MNXM65309 + MNXM146496 -> MNXM1 + MNXM11 + MNXM728294 + MNXM162770 | cytosol_6 | - | HLX48_RS04445 and HLX48_RS08290 and HLX48_RS04635 | -
MNXR146403_c6 | H2O + MNXM3 + MNXM741486 -> 2 MNXM1 + MNXM9 + MNXM728294 + MNXM1339 | cytosol_6 | - | HLX48_RS13090 or HLX48_RS08040 or HLX48_RS11205 or HLX48_RS08040 | -
MNXR100611_c6 | MNXM3 + MNXM962 -> MNXM1 + MNXM40333 + MNXM960 | cytosol_6 | - | HLX48_RS13090 or HLX48_RS08040 or HLX48_RS11205 or HLX48_RS08040 | -
MNXR97091_c6 | MNXM3 + MNXM4939 -> MNXM40333 + MNXM90509 | cytosol_6 | - | HLX48_RS01240 | -
MNXR190876_c6 | MNXM1103718 + MNXM90509 -> MNXM1 + MNXM11 + MNXM4507 | cytosol_6 | - | HLX48_RS08555 | -
MNXR145807_c6 | H2O + MNXM3 -> 2 MNXM1 + MNXM11 + MNXM728294 | cytosol_6 | - | HLX48_RS04935 | -
MNXR95885_c6 | MNXM3 + MNXM727034 -> MNXM1 + MNXM40333 + MNXM373 | cytosol_6 | - | HLX48_RS10685 | -
MNXR152870_c6 | MNXM3 + MNXM877 + MNXM1107676 -> MNXM1 + MNXM40333 + MNXM9 + MNXM1103715 | cytosol_6 | - | HLX48_RS12490 | -
MNXR189187_c6 | MNXM1103553 + MNXM1103715 -> MNXM1 + MNXM1103285 + MNXM1104880 | cytosol_6 | - | HLX48_RS01530 | -
MNXR152876_c6_r | H2O + MNXM1103715 -> MNXM877 + MNXM1107676 | cytosol_6 | - | HLX48_RS08885 | -
MNXR152876_c6 | MNXM877 + MNXM1107676 -> H2O + MNXM1103715 | cytosol_6 | - | HLX48_RS03585 | -
MNXR136251_c6 | MNXM3 + MNXM7961 -> MNXM40333 + MNXM6583 | cytosol_6 | - | HLX48_RS08190 and HLX48_RS04070 and HLX48_RS01630 and HLX48_RS04220 and HLX48_RS01780 and HLX48_RS08850 | -
MNXR146341_c6 | MNXM3 + MNXM741334 -> H2O + MNXM729079 + MNXM286 | cytosol_6 | - | HLX48_RS11535 | -
MNXR135766_c6 | MNXM3 + MNXM2902 -> MNXM40333 + MNXM737416 | cytosol_6 | - | HLX48_RS02345 | -
MNXR153303_c6 | MNXM1103718 + MNXM737416 -> MNXM1 + MNXM11 + MNXM736330 | cytosol_6 | - | HLX48_RS00680 | -
MNXR97097_c6 | MNXM3 + MNXM3774 -> MNXM40333 + MNXM90510 | cytosol_6 | - | HLX48_RS01095 | -
MNXR153309_c6 | MNXM1103718 + MNXM90510 -> MNXM1 + MNXM11 + MNXM736318 | cytosol_6 | - | HLX48_RS01395 or HLX48_RS01400 or HLX48_RS01390 | -
MNXR101940_c6 | MNXM3 + MNXM735047 -> MNXM40333 + MNXM286 | cytosol_6 | - | HLX48_RS13175 | -
MNXR184496_c6 | 2 MNXM3 + MNXM728243 + 2 MNXM746334 -> 3 MNXM1 + 2 MNXM332 + 2 MNXM1103715 + MNXM729102 | cytosol_6 | - | HLX48_RS06320 | -
MNXR151239_c6_r | MNXM3 + MNXM731177 -> MNXM1 + MNXM40333 + MNXM732594 | cytosol_6 | - | HLX48_RS03585 | -
MNXR136219_c6 | MNXM1103718 + MNXM6582 -> MNXM1 + MNXM11 + MNXM8381 | cytosol_6 | - | HLX48_RS13985 | -
MNXR136264_c6 | H2O + MNXM11396 -> MNXM1 + MNXM9 + MNXM5131 | cytosol_6 | - | HLX48_RS03155 | -
MNXR136217_c6 | MNXM1103718 + MNXM6573 -> MNXM1 + MNXM11 + MNXM8377 | cytosol_6 | - | HLX48_RS02815 | -
MNXR153215_c6 | MNXM1103718 + MNXM730435 -> MNXM11 + MNXM730948 | cytosol_6 | - | HLX48_RS10685 | -
MNXR153313_c6 | MNXM1103718 + MNXM90511 -> MNXM1 + MNXM11 + MNXM736321 | cytosol_6 | - | HLX48_RS13635 | -
MNXR188545_c6 | H2O + MNXM1103718 -> 2 MNXM1 + MNXM11 + MNXM1103302 | cytosol_6 | - | HLX48_RS02555 | -
MNXR191116_c6 | H2O + MNXM731697 -> MNXM9 + MNXM1107955 | cytosol_6 | - | HLX48_RS01120 | -
MNXR145327_c6 | MNXM731940 + MNXM727677 -> MNXM13 + MNXM740696 + MNXM727386 | cytosol_6 | - | HLX48_RS12860 and HLX48_RS00090 | -
MNXR149152_c6 | MNXM726235 + MNXM1104740 -> MNXM740696 + MNXM731017 | cytosol_6 | - | HLX48_RS05045 | -
MNXR176573_c6 | MNXM728540 + MNXM97327 -> MNXM1 + MNXM740696 + MNXM97429 | cytosol_6 | - | - | -
MNXR111240_c6 | MNXM733433 -> MNXM5086 | cytosol_6 | - | - | -
MNXR111240_c6_r | MNXM5086 -> MNXM733433 | cytosol_6 | - | - | -
MNXR145115_c6 | H2O + MNXM734941 -> MNXM1 + MNXM66 + MNXM218 | cytosol_6 | - | HLX48_RS10165 | -
MNXR97898_c6 | MNXM734080 -> H2O + MNXM649 | cytosol_6 | - | (HLX48_RS05680 and HLX48_RS00935 and HLX48_RS05240) or (HLX48_RS12455 and HLX48_RS08870 and HLX48_RS00935 and HLX48_RS05240) | -
MNXR153444_c6 | MNXM649 -> MNXM739946 + MNXM23 | cytosol_6 | - | HLX48_RS00905 | -
MNXR173273_c6 | MNXM734080 -> H2O + MNXM90136 | cytosol_6 | - | - | -
MNXR146337_c6_r | H2O + MNXM729081 + MNXM572 -> MNXM1102128 + MNXM741339 | cytosol_6 | - | HLX48_RS06300 | -
MNXR188491_c6_r | MNXM1104453 + MNXM274 -> MNXM11 + MNXM1108016 | cytosol_6 | - | HLX48_RS13985 | -
MNXR145622_c6 | MNXM1104204 -> H2O + MNXM1792 | cytosol_6 | - | HLX48_RS00385 | -
MNXR191986_c6_r | H2O + MNXM1792 -> MNXM1108543 | cytosol_6 | - | HLX48_RS00980 | -
MNXR191986_c6 | MNXM1108543 -> H2O + MNXM1792 | cytosol_6 | - | HLX48_RS05020 | -
MNXR145622_c6_r | H2O + MNXM1792 -> MNXM1104204 | cytosol_6 | - | HLX48_RS04695 | -
MNXR135889_c6 | H2O + MNXM146499 -> MNXM1 + MNXM900 + MNXM1106891 | cytosol_6 | - | HLX48_RS01085 | -
MNXR152197_c6_r | MNXM1105731 + MNXM741018 -> H2O + MNXM738656 | cytosol_6 | - | HLX48_RS04815 | -